One subsystem of Generated by homology with MetaCyc database (JunGeng/Microbiota-D3), a genome-scale metabolic model of Megasphaera elsdenii: 3 reactions and 3 genes.

1. undecaprenyl-phosphate N-acetylglucosaminyl 1-phosphate transferase;UDP-N-acetylglucosaminemdashundecaprenyl-phosphate N-acetylglucosaminephosphotransferase, EC 2.7.8.33
   di-trans,octa-cis-undecaprenyl phosphate + UDP-N-acetyl-alpha-D-glucosamine -> N-acetyl-alpha-D-glucosaminyldiphospho-ditrans,octacis-undecaprenol + UMP  (system)
   Genes: WP_014016852.1
   Rhea 28091; KEGG R08856

2. N-acetylglucosaminyldiphosphoundecaprenol N-acetyl-beta-D-mannosaminyltransferase;UDP-N-acetylmannosamine transferase, EC 2.4.1.187
   N-acetyl-alpha-D-glucosaminyldiphospho-ditrans,octacis-undecaprenol + UDP-N-acetyl-alpha-D-mannosamine -> ManNAc-GlcNAc-PP-undecaprenol + H+ + UDP  (system)
   Genes: WP_051014206.1
   Rhea 16054; KEGG R05566

3. UDP-N-acetylglucosamine 2-epimerase;UDP-N-acetyl glucosamine 2-epimerase, EC 5.1.3.14
   UDP-N-acetyl-alpha-D-glucosamine <-> UDP-N-acetyl-alpha-D-mannosamine  (system)
   Genes: WP_054336464.1
   Rhea 17216; KEGG R00420

Genes: WP_014016852.1, WP_054336464.1, WP_051014206.1

Subsystem: poly(ribitol phosphate) wall teichoic acid biosynthesis I (B. subtilis)